One subsystem of EMBL GEMs Prevotella multisaccharivorax DSM 17128, a genome-scale metabolic model of Prevotella multisaccharivorax DSM 17128: 12 reactions and 6 genes.
The model file names no subsystems; reactions are grouped by the subsystem or pathway that their identifiers have in BiGG, VMH, KEGG or MetaCyc, so a group may be only a fragment of its pathway.

reaction | equation | compartment | EC | gene rule | PMID
N-Acetylneuraminate pyruvate-lyase | N-Acetyl-D-mannosamine + H2O + Phosphoenolpyruvate => N-Acetylneuraminate + Phosphate | cytosol | 2.5.1.56 | - | -
Murein D,D-carboxypeptidase (murein5p3p) (periplasm) | H2O + Two linked disacharide pentapeptide and tripeptide murein units (uncrosslinked, middle of chain) => D-Alanine + Two linked disacharide tetrapeptide and tripeptide murein units (uncrosslinked, middle of chain) | periplasm | 3.4.16.4 | WP_007573590.1 | -
Murein polymerizing transglycosylase | 2 Undecaprenyl-diphospho-N-acetylmuramoyl-(N-acetylglucosamine)-L-ala-D-glu-meso-2,6-diaminopimeloyl-D-ala-D-ala [cytosol] => 2 H+ [cytosol] + 2 Undecaprenyl diphosphate [cytosol] + Two linked disacharide pentapeptide murein units (uncrosslinked, middle of chain) [periplasm] | several | - | WP_007572742.1 or WP_007575663.1 or WP_040558181.1 | -
Murein crosslinking transpeptidase 1A:(A2pm->D-ala) (periplasm) | Two linked disacharide pentapeptide murein units (uncrosslinked, middle of chain) => D-Alanine + Two disacharide linked murein units, pentapeptide crosslinked tetrapeptide (A2pm->D-ala) (middle of chain) | periplasm | - | WP_007572359.1 or WP_007575663.1 or WP_040558181.1 | -
Murein D,D-carboxypeptidase (murein5px4p) (periplasm) | H2O + Two disacharide linked murein units, pentapeptide crosslinked tetrapeptide (A2pm->D-ala) (middle of chain) => D-Alanine + Two disacharide linked murein units, tetrapeptide corsslinked tetrapeptide (A2pm->D-ala) (middle of chain) | periplasm | 3.4.16.4 | WP_007573590.1 | -
Murein crosslinking transpeptidase 1B:(A2pm->A2pm) (periplasm) | Two linked disacharide pentapeptide murein units (uncrosslinked, middle of chain) => D-Alanyl-D-alanine + Two disacharide linked murein units, pentapeptide corsslinked tripeptide (A2pm->A2pm) (middle of chain) | periplasm | - | WP_007572359.1 or WP_007575663.1 or WP_040558181.1 | -
Murein L,D-carboxypeptidase (murein5px3p) (periplasm) | H2O + Two disacharide linked murein units, pentapeptide corsslinked tripeptide (A2pm->A2pm) (middle of chain) => D-Alanyl-D-alanine + Two disacharide linked murein units, tripeptide crosslinked tripeptide (A2pm->A2pm) (middle of chain) | periplasm | 3.4.17.13 | - | -
Murein D,D-carboxypeptidase (murein5p5p) (periplasm) | H2O + Two linked disacharide pentapeptide murein units (uncrosslinked, middle of chain) => D-Alanine + Two linked disacharide pentapeptide and tetrapeptide murein units (uncrosslinked, middle of chain) | periplasm | 3.4.16.4 | WP_007573590.1 | -
Murein D,D-carboxypeptidase (murein5p4p) (periplasm) | H2O + Two linked disacharide pentapeptide and tetrapeptide murein units (uncrosslinked, middle of chain) => D-Alanine + Two linked disacharide tetrapeptide murein units (uncrosslinked, middle of chain) | periplasm | 3.4.16.4 | WP_007573590.1 | -
Murein polymerizing transglycosylase 2 (three linked units) | Undecaprenyl-diphospho-N-acetylmuramoyl-(N-acetylglucosamine)-L-ala-D-glu-meso-2,6-diaminopimeloyl-D-ala-D-ala [cytosol] + Two linked disacharide pentapeptide murein units (uncrosslinked, middle of chain) [periplasm] => H+ [cytosol] + Undecaprenyl diphosphate [cytosol] + Three linked disacharide pentapeptide murein units (uncrosslinked, middle of chain) [periplasm] | several | - | WP_007574334.1 or WP_007575663.1 or WP_040558181.1 | -
Murein crosslinking transpeptidase 1A:(A2pm->D-ala) (periplasm) | Three linked disacharide pentapeptide murein units (uncrosslinked, middle of chain) => 2 D-Alanine + Three disacharide linked murein units (pentapeptide crosslinked tetrapeptide (A2pm->D-ala) tetrapeptide corsslinked tetrapeptide (A2pm->D-ala)) (middle of chain) | periplasm | - | WP_007572359.1 or WP_007575663.1 or WP_040558181.1 | -
Murein D,D-carboxypeptidase (murein5px4px4p) (periplasm) | H2O + Three disacharide linked murein units (pentapeptide crosslinked tetrapeptide (A2pm->D-ala) tetrapeptide corsslinked tetrapeptide (A2pm->D-ala)) (middle of chain) => D-Alanine + Three disacharide linked murein units (tetrapeptide crosslinked tetrapeptide (A2pm->D-ala) & tetrapeptide corsslinked tetrapeptide (A2pm->D-ala)) (middle of chain) | periplasm | 3.4.16.4 | WP_007573590.1 | -

Subsystem: Murein Biosynthesis